Biosynthesis of type II polyketide products in an organism or community that the file does not name
Subsystem of Automatically generated from KEGG database (eljungqvist/eciGEL), a genome-scale metabolic model of an organism or community that the file does not name. It holds 5 reactions and 1 gene.

- dTDP-L-rhamnose + 8-Demethyltetracenomycin C => H+ + dTDP + 8-Demethyl-8-alpha-L-rhamnosyltetracenomycin C in the cytosol. dTDP-beta-L-rhamnose:8-demethyltetracenomycin-C alpha-L-rhamnosyltransferase (EC 2.4.1.331), encoded by IB49_07180. Included by getKEGGModelForOrganism (using HMMs)
- S-Adenosyl-L-methionine + 8-Demethyl-8-alpha-L-rhamnosyltetracenomycin C => S-Adenosyl-L-homocysteine + H+ + 8-Demethyl-8-(2-O-methyl-alpha-L-rhamnosyl)tetracenomycin C in the cytosol. S-adenosyl-L-methionine:8-demethyl-8-alpha-L-rhamnosyltetracenomycin-C 2'-O-methyltransferase (EC 2.1.1.305), encoded by IB49_07180. Included by getKEGGModelForOrganism (using HMMs)
- S-Adenosyl-L-homocysteine + H+ + 8-Demethyl-8-(2-O-methyl-alpha-L-rhamnosyl)tetracenomycin C => S-Adenosyl-L-methionine + 8-Demethyl-8-alpha-L-rhamnosyltetracenomycin C in the cytosol. S-adenosyl-L-methionine:8-demethyl-8-alpha-L-rhamnosyltetracenomycin-C 2'-O-methyltransferase (reversible) (EC 2.1.1.305), encoded by IB49_07180. Included by getKEGGModelForOrganism (using HMMs)
- S-Adenosyl-L-methionine + 8-Demethyl-8-(2-O-methyl-alpha-L-rhamnosyl)tetracenomycin C => S-Adenosyl-L-homocysteine + H+ + 8-Demethyl-8-(2,3-di-O-methyl-alpha-L-rhamnosyl)tetracenomycin C in the cytosol. S-adenosyl-L-methionine:8-demethyl-8-(2-methoxy-alpha-L-rhamnosyl)tetracenomycin-C 3'-O-methyltransferase (EC 2.1.1.306), encoded by IB49_07180. Included by getKEGGModelForOrganism (using HMMs)
- S-Adenosyl-L-homocysteine + H+ + 8-Demethyl-8-(2,3-di-O-methyl-alpha-L-rhamnosyl)tetracenomycin C => S-Adenosyl-L-methionine + 8-Demethyl-8-(2-O-methyl-alpha-L-rhamnosyl)tetracenomycin C in the cytosol. S-adenosyl-L-methionine:8-demethyl-8-(2-methoxy-alpha-L-rhamnosyl)tetracenomycin-C 3'-O-methyltransferase (reversible) (EC 2.1.1.306), encoded by IB49_07180. Included by getKEGGModelForOrganism (using HMMs)